Methylglyoxal Metabolism in Corynebacterium aurimucosum ATCC 700975
Subsystem of EMBL GEMs Corynebacterium aurimucosum ATCC 700975, a genome-scale metabolic model of Corynebacterium aurimucosum ATCC 700975. It holds 3 reactions and 4 genes.
The model file names no subsystems; reactions are grouped by the subsystem or pathway that their identifiers have in BiGG, VMH, KEGG or MetaCyc, so a group may be only a fragment of its pathway.

reaction | equation | compartment | EC | gene rule | PMID
GLYOX: Hydroxyacylglutathione hydrolase | H2O + (R)-S-Lactoylglutathione -> Reduced glutathione + H+ + D-Lactate | cytosol | 3.1.2.6 | CAURI_RS01200 or CAURI_RS07130 or CAURI_RS07340 | -
MGSA: Methylglyoxal synthase | Dihydroxyacetone phosphate -> Methylglyoxal + Phosphate | cytosol | 4.2.3.3 | none (spontaneous) | -
ALR2: Aldose reductase (methylglyoxal) | H+ + Methylglyoxal + Nicotinamide adenine dinucleotide phosphate - reduced -> Acetol + Nicotinamide adenine dinucleotide phosphate | cytosol | 1.1.1.- | WP_012715254.1 | -